Lactobacillus crispatus strain VMC6 (Tjmoutinho/Lactobacillus): genome-scale metabolic model of Lactobacillus crispatus
File 47770.30.xml in the GitHub repository Tjmoutinho/Lactobacillus.

The model has 909 reactions, 981 metabolites and 442 genes. Metabolites by compartment: cytosol 888, extracellular 93.
The model file names no subsystems; reactions are grouped by the subsystem or pathway that their identifiers have in BiGG, VMH, KEGG or MetaCyc, so a group may be only a fragment of its pathway.

Subsystems (reactions, genes):
- Reactions with no subsystem: 244, 189
- Transport: 97, 74
- Exchange and demand reactions: 94, 0
- Purine metabolism: 37, 30
- Pyrimidine metabolism: 35, 35
- Porphyrin and chlorophyll metabolism: 24, 1
- Glycolysis / Gluconeogenesis: 17, 21
- Glycine, serine and threonine metabolism: 16, 17
- Pentose phosphate pathway: 15, 16
- Amino sugar and nucleotide sugar metabolism: 14, 14
- Galactose metabolism: 12, 12
- Arginine and proline metabolism: 11, 9
- Starch and sucrose metabolism: 9, 9
- Pantothenate and CoA biosynthesis: 9, 6
- Terpenoid backbone biosynthesis: 9, 7
- Alanine, aspartate and glutamate metabolism: 8, 7
- Pentose and glucuronate interconversions: 8, 11
- Riboflavin metabolism: 8, 5
- Glycerophospholipid metabolism: 8, 8
- Pyruvate metabolism: 8, 8
- One carbon pool by folate: 8, 5
- Nicotinate and nicotinamide metabolism: 8, 7
- Peptidoglycan biosynthesis: 7, 4
- Lysine biosynthesis: 7, 4
- Naphthalene degradation: 7, 5
- Ubiquinone and other terpenoid-quinone biosynthesis: 7, 1
- Propanoate metabolism: 6, 9
- Primary bile acid biosynthesis: 6, 3
- Vitamin B6 metabolism: 6, 4
- Fatty acid elongation: 6, 1
- Fructose and mannose metabolism: 6, 9
- Anthocyanin biosynthesis: 6, 1
- Folate biosynthesis: 6, 2
- Thiamine metabolism: 6, 5
- Tryptophan metabolism: 5, 2
- Cysteine and methionine metabolism: 5, 6
- Glyoxylate and dicarboxylate metabolism: 5, 5
- Atrazine degradation: 4, 3
- Geraniol degradation: 4, 2
- Steroid biosynthesis: 4, 1
- Retinol metabolism: 4, 5
- Histidine metabolism: 4, 4
- Tyrosine metabolism: 4, 6
- Sphingolipid metabolism: 3, 2
- Taurine and hypotaurine metabolism: 3, 5
- superpathway of chorismate metabolism: 3, 1
- Chloroalkane and chloroalkene degradation: 3, 5
- Drug metabolism - cytochrome P450: 3, 4
- Glutathione metabolism: 3, 3
- Valine, leucine and isoleucine degradation: 3, 1
- D-Glutamine and D-glutamate metabolism: 3, 3
- Limonene and pinene degradation: 2, 1
- Methane metabolism: 2, 4
- Phenylalanine metabolism: 2, 3
- Fatty Acid Degradation: 2, 5
- Carbon fixation in photosynthetic organisms: 2, 4
- Ether lipid metabolism: 2, 1
- Ascorbate and aldarate metabolism: 2, 2
- Polycyclic aromatic hydrocarbon degradation: 2, 1
- D-Alanine metabolism: 2, 2
- Carotenoid biosynthesis: 2, 2
- Glycerolipid metabolism: 2, 5
- Glycosphingolipid biosynthesis - ganglio series: 2, 2
- Benzoate degradation: 2, 2
- Fatty acid biosynthesis: 2, 0
- S-adenosyl-L-methionine cycle I: 1, 1
- (aminomethyl)phosphonate degradation: 1, 1
- beta-Alanine metabolism: 1, 2
- Phosphonate and phosphinate metabolism: 1, 1
- pyruvate fermentation to opines: 1, 1
- L-proline biosynthesis II (from arginine): 1, 1
- poly(ribitol phosphate) wall teichoic acid biosynthesis I (B. subtilis): 1, 1
- fructan biosynthesis: 1, 1
- glycerol degradation I: 1, 1
- citrate lyase activation: 1, 1
- Clavulanic acid biosynthesis: 1, 1
- Synthesis and degradation of ketone bodies: 1, 1
- succinoglycan biosynthesis: 1, 2
- Lysine degradation: 1, 0
- Flavone and flavonol biosynthesis: 1, 1
- Butanoate metabolism: 1, 1
- Streptomycin biosynthesis: 1, 2
- rubber biosynthesis: 1, 1
- Nitrogen metabolism: 1, 1
- sophoraflavanone G biosynthesis: 1, 1
- heterolactic fermentation: 1, 1
- ATP biosynthesis: 1, 5
- Citrate cycle (TCA cycle): 1, 1
- Lipopolysaccharide biosynthesis: 1, 1
- superpathway of methylglyoxal degradation: 1, 1
- aerobic respiration I (cytochrome c): 1, 1
- dibenzothiophene desulfurization: 1, 1
- lactose degradation II: 1, 1
- Cyanoamino acid metabolism: 1, 1
- Metabolism of xenobiotics by cytochrome P450: 1, 4
- L-methionine salvage from L-homocysteine: 1, 1
- vicianin bioactivation: 1, 1
- L-lysine biosynthesis V: 1, 1
- Drug metabolism - other enzymes: 1, 1
- C5-Branched dibasic acid metabolism: 1, 1
- sedoheptulose bisphosphate bypass: 1, 3
- pentose phosphate pathway (oxidative branch) I: 1, 1
- superpathway of pentose and pentitol degradation: 1, 2
- Valine, leucine and isoleucine biosynthesis: 1, 0
- superpathway of ergosterol biosynthesis I: 1, 0
- L-leucine degradation I: 1, 0
- enterobacterial common antigen biosynthesis: 1, 0
- L-isoleucine degradation I: 1, 0

Biomass reaction GramPositiveBiomass auto biomass: 41.2914 ATP + 0.00793966 NAD + 0.00793966 NADP + 0.00793966 CoA + 0.00793966 FAD + 0.00793966 Pyridoxal phosphate + 0.00793966 S-Adenosyl-L-methionine + 0.261005 L-Glutamate + 0.00793966 Heme + 0.00793966 Mn2+ + 0.409331 Glycine + 0.00793966 Zn2+ + 0.267561 L-Alanine + 0.0424026 GTP + 0.323695 L-Lysine + 0.148326 L-Aspartate + 0.00793966 GSH + 0.00793966 Sulfate + 0.193398 L-Arginine + 0.0261242 CTP + 0.261005 L-Glutamine + 0.216753 L-Serine + 0.00793966 TPP + 0.00793966 Cu2+ + 0.113498 L-Methionine + 0.0282247 UTP + 0.00793966 Ca2+ + 0.0544956 L-Tryptophan + 0.176189 L-Phenylalanine + 41.257 H+ + 0.11104 L-Tyrosine + 0.056954 L-Cysteine + 0.00793966 Tetrahydrofolate + 0.00793966 Cl- + 0.34746 L-Leucine + 0.016989 dATP + 0.00793966 Putrescine + 0.0819482 L-Histidine + 0.161028 L-Proline + 0.148326 L-Asparagine + 0.00793966 Co2+ + 0.307716 L-Valine + 0.186842 L-Threonine + 0.00793966 Calomide + 0.00793966 10-Formyltetrahydrofolate + 0.00793966 K+ + 0.00793966 Riboflavin + 0.00988807 dGTP + 0.00793966 Mg + 0.00793966 Spermidine + 0.270429 L-Isoleucine + 0.00793966 5-Methyltetrahydrofolate + 0.00988807 dCTP + 0.016989 TTP + 0.00793966 Siroheme + 0.00180606 Bactoprenyl diphosphate + 0.00793966 Fe2+ + 0.00793966 fe3 + 0.00180606 tcam + 0.00793966 ACP + 0.00793966 2-Demethylmenaquinone 8 + 0.00793966 Menaquinone 8 + 0.00858713 phosphatidylethanolamine dioctadecanoyl + 0.00858713 Phosphatidylglycerol dioctadecanoyl + 0.00793966 Ubiquinone-8 + 0.00180606 Peptidoglycan polymer (n subunits) + 0.00180606 glycerol teichoic acid (n=45), linked, unsubstituted + 0.00180606 glycerol teichoic acid (n=45), linked, D-ala substituted + 0.00180606 glycerol teichoic acid (n=45), linked, glucose substituted + 0.00858713 Diisoheptadecanoylphosphatidylethanolamine + 0.00858713 Dianteisoheptadecanoylphosphatidylethanolamine + 0.00858713 Diisoheptadecanoylphosphatidylglycerol + 0.00858713 Dianteisoheptadecanoylphosphatidylglycerol + 0.00180606 Stearoyllipoteichoic acid (n=24), linked, unsubstituted + 0.00180606 Isoheptadecanoyllipoteichoic acid (n=24), linked, unsubstituted + 0.00180606 Anteisoheptadecanoyllipoteichoic acid (n=24), linked, unsubstituted + 0.00180606 Stearoyllipoteichoic acid (n=24), linked, glucose substituted + 0.00180606 Isoheptadecanoyllipoteichoic acid (n=24), linked, glucose substituted + 0.00180606 Anteisoheptadecanoyllipoteichoic acid (n=24), linked, glucose substituted + 0.00180606 Stearoyllipoteichoic acid (n=24), linked, N-acetyl-D-glucosamine + 0.00180606 Isoheptadecanoyllipoteichoic acid (n=24), linked, N-acetyl-D-glucosamine + 0.00180606 Anteisoheptadecanoyllipoteichoic acid (n=24), linked, N-acetyl-D-glucosamine + 0.00180606 Stearoyllipoteichoic acid (n=24), linked, D-alanine substituted + 0.00180606 Isoheptadecanoyllipoteichoic acid (n=24), linked, D-alanine substituted + 0.00180606 Anteisoheptadecanoyllipoteichoic acid (n=24), linked, D-alanine substituted + 0.00858713 Stearoylcardiolipin (B. subtilis) + 0.00858713 Isoheptadecanoylcardiolipin (B. subtilis) + 0.00858713 Anteisoheptadecanoylcardiolipin (B. subtilis) + Protein biosynthesis + DNA replication + RNA transcription => 45.354 H2O + 41.257 ADP + 41.2491 Phosphate + 0.1849 PPi + 0.00793966 Dimethylbenzimidazole + 0.00793966 Cobinamide + Biomass + 0.00793966 apo-ACP + 0.00722423 Peptidoglycan polymer (n-1 subunits)